A KEGG organism pathway
Organism: Arthrobacter sp. YN (Prokaryotes > Bacteria > Actinomycetota > Arthrobacter)
The steps and any description are KEGG's general ones. This genome's genes are matched to them by orthology.
Only part of this genome's gene assignments is listed here.

Reactions:
* N-Monomethyl-2-aminoethylphosphonate => Phosphonoacetaldehyde. N-Monomethyl-2-aminoethylphosphonate + Oxygen + H2O <=> Phosphonoacetaldehyde + Methylamine + Hydrogen peroxide (R13384, EC 1.5.3.27). Catalysed by 2-(methylaminoethyl)phosphonate oxidase: CGK93_06370.
* 2-Aminoethylphosphonate => Phosphonoacetaldehyde. 2-Aminoethylphosphonate + Oxygen + H2O <=> Phosphonoacetaldehyde + Ammonia + Hydrogen peroxide (R13389, EC 1.5.3.27). Catalysed by 2-(methylaminoethyl)phosphonate oxidase: CGK93_06370.

The pathway described above: Phosphonate and phosphinate metabolism - Arthrobacter sp. YN
KEGG pathway arn00440
Class: Metabolism > Metabolism of other amino acids
